SRR9219873.asm1 (Gibbons-Lab/2021_microbiome_course_data): Glycolysis
Organism: an organism or community that the file does not name
4 reactions and 3 genes.
The model file names no subsystems; reactions are grouped by the subsystem or pathway that their identifiers have in BiGG, VMH, KEGG or MetaCyc, so a group may be only a fragment of its pathway.

1. Dehydrogluconokinase (2DHGLCK), EC 2.7.1.13
   2-Dehydro-D-gluconate + ATP + 2 H+ → 6-Phospho-2-dehydro-D-gluconate + ADP  (cytosol)
   Genes: k141_94_4
   Rhea 10788, 10789; KEGG R02658; MetaNetX MNXR94789

2. Phosphogluconate 2 dehydrogenase (PGLCNDH), EC 1.1.1.43
   6-Phospho-2-dehydro-D-gluconate + Nicotinamide adenine dinucleotide phosphate - reduced ⇌ 6-Phospho-D-gluconate + 2 H+ + Nicotinamide adenine dinucleotide phosphate  (cytosol)
   Genes: k141_43_140
   Rhea 16817, 16818; KEGG R02034; MetaNetX MNXR102540

3. Gluconate 2 dehydrogenase  periplasm (GAD2ktpp)
   D-Gluconate [periplasm] + Ubiquinone-8 [cytosol] ⇌ 2-Dehydro-D-gluconate [periplasm] + Ubiquinol-8 [cytosol]

4. PDH2
   Coenzyme A + FMN C17H19N4O9P + H+ + Pyruvate → Acetyl-CoA + CO2 + Reduced FMN  (cytosol)
   Genes: k141_50_62
   Rhea 44140, 44141; MetaNetX MNXR102426

Genes: k141_94_4, k141_50_62, k141_43_140